Zeatin biosynthesis in Streptococcus mitis SK579
Subsystem of AGORA2 Streptococcus mitis SK579, a genome-scale metabolic model of Streptococcus mitis SK579, version 2.01. It holds 3 reactions and 3 genes.

1. 2-Isopentenyl-diphosphate:ATP delta2-isopentenyltransferase
   ATP + Dimethylallyl diphosphate + H+ <=> Isopentenyladenosine-5-triphosphate + Diphosphate  (cytosol)
   Genes: HMPREF1110_RS02945 or WP_000240946.1

2. O-Acetyl-L-serine acetate-lyase (adding N6-substituted adenine)
   O-Acetyl-L-serine + trans-Zeatin <=> Acetate + H+ + Lupinate  (cytosol)
   Genes: WP_000864043.1

3. 2-Isopentenyl-diphosphate:ADP delta2-isopentenyltransferase
   ADP + Dimethylallyl diphosphate + H+ <=> Isopnetenyladenosine-5-diphosphate + Diphosphate  (cytosol)
   Genes: HMPREF1110_RS02945 or WP_000240946.1

Genes: HMPREF1110_RS02945, WP_000240946.1, WP_000864043.1